Valine, leucine and isoleucine degradation in Lactobacillus sp. HMSC078F07
Subsystem of Lactobacillus sp. HMSC078F07 (Tjmoutinho/Lactobacillus), a genome-scale metabolic model of Lactobacillus sp. HMSC078F07. It holds 4 reactions and 2 genes.
The model file names no subsystems; reactions are grouped by the subsystem or pathway that their identifiers have in BiGG, VMH, KEGG or MetaCyc, so a group may be only a fragment of its pathway.

1. L-Isoleucine:2-oxoglutarate aminotransferase (rxn01575_c), EC 2.6.1.42
   2-Oxoglutarate + L-Isoleucine <-> L-Glutamate + 3MOP  (cytosol)
   Genes: 1715181_._3_._peg_._971

2. L-Valine:2-oxoglutarate aminotransferase (rxn00903_c), EC 2.6.1.42, 2.6.1.6
   2-Oxoglutarate + L-Valine <-> L-Glutamate + 3-Methyl-2-oxobutanoate  (cytosol)
   Genes: 1715181_._3_._peg_._971

3. L-Leucine:2-oxoglutarate aminotransferase (rxn00806_c), EC 2.6.1.42, 2.6.1.6, 2.6.1.67
   2-Oxoglutarate + L-Leucine <-> L-Glutamate + 4MOP  (cytosol)
   Genes: 1715181_._3_._peg_._971

4. acetyl-CoA:propanoyl-CoA 2-C-acetyltransferase (rxn00676_c), EC 2.3.1.16, 2.3.1.9
   Acetyl-CoA + Propionyl-CoA <-> CoA + 2-Methylacetoacetyl-CoA  (cytosol)
   Genes: 1715181_._3_._peg_._1669

Genes: 1715181_._3_._peg_._971, 1715181_._3_._peg_._1669